Cysteine and methionine metabolism in Methylomonas methanica (strain MC09)
Subsystem of Path2Models BMID000000141724, a genome-scale metabolic model of Methylomonas methanica (strain MC09). It holds 35 reactions and 51 genes.
The model assigns no subsystems; reactions are grouped by the KEGG pathway of their KEGG reaction, so a group may be only a fragment of its pathway. Arrows are two-way because the pipeline did not curate directions.

1. ATP:L-aspartate 4-phosphotransferase (MNXR861_i), EC 2.7.2.4
   ATP + L-aspartate(1-) <-> 4-phosphonato-L-aspartic acid(2-) + ADP  (intracellular)
   Genes: Metme_0764 or MetaCyc_GH4A_778_MONOMER or MetaCyc_GH4A_2298_MONOMER

2. L-Aspartate-4-semialdehyde:NADP+ oxidoreductase (phosphorylating) (MNXR832_i), EC 1.2.1.11
   H(+) + 4-phosphonato-L-aspartic acid(2-) + NADPH <-> L-aspartate 4-semialdehyde + NADP(+) + phosphate  (intracellular)
   Genes: Metme_4023 or MetaCyc_GH4A_4065_MONOMER

3. L-Homoserine:NAD+ oxidoreductase (MNXR3044_i), EC 1.1.1.3
   H(+) + NADH(2-) + L-aspartate 4-semialdehyde <-> L-homoserine zwitterion + NAD(+)  (intracellular)
   Genes: Metme_2838

4. L-homoserine:NADP+ oxidoreductase (MNXR3045_i), EC 1.1.1.3
   H(+) + L-aspartate 4-semialdehyde + NADPH <-> L-homoserine zwitterion + NADP(+)  (intracellular)
   Genes: Metme_2838 or MetaCyc_GH4A_2863_MONOMER

5. Succinyl-CoA:L-homoserine O-succinyltransferase (MNXR3051_i), EC 2.3.1.46
   CoA + O-succinyl-L-homoserinate(1-) <-> L-homoserine zwitterion + succinyl-CoA(5-)  (intracellular)
   Genes: Metme_0886

6. (R)-2-hydroxyacid:NAD+ oxidoreductase (MNXR4857_i), EC 1.1.1.-, 1.1.1.272, 1.1.1.337
   H(+) + NADH(2-) + 3-sulfonatopyruvate(2-) <-> (R)-3-sulfolactate + NAD(+)  (intracellular)

7. S-methyl-5-thio-D-ribulose-1-phosphate hydro-lyase (MNXR3469_i), EC 4.2.1.109
   H2O + 5-(methylsulfanyl)-2,3-dioxopentyl phosphate(2-) <-> S-methyl-5-thio-D-ribulose 1-phosphate(2-)  (intracellular)
   Genes: Metme_4606 or MetaCyc_GH4A_4656_MONOMER

8. 5-Methylthio-5-deoxy-D-ribose-1-phosphate ketol-isomerase (MNXR3650_i), EC 5.3.1.23
   S-methyl-5-thio-alpha-D-ribose 1-phosphate(2-) <-> S-methyl-5-thio-D-ribulose 1-phosphate(2-)  (intracellular)
   Genes: Metme_1723 or MetaCyc_GH4A_1746_MONOMER

9. S-methyl-5'-thioadenosine:phosphate S-methyl-5-thio-alpha-D-ribosyl-transferase (MNXR3639_i), EC 2.4.2.28
   adenine + S-methyl-5-thio-alpha-D-ribose 1-phosphate(2-) <-> 5'-S-methyl-5'-thioadenosine + phosphate  (intracellular)
   Genes: Metme_2293 or MetaCyc_GH4A_2318_MONOMER

10. S-adenosylmethioninamine:putrescine 3-aminopropyltransferase (MNXR4892_i), EC 2.5.1.16
   H(+) + spermidine(3+) + 5'-S-methyl-5'-thioadenosine <-> putrescine + S-adenosylmethioninaminium  (intracellular)
   Genes: Metme_0196 or Metme_2207 or MetaCyc_GH4A_196_MONOMER

11. S-adenosyl-L-methionine carboxy-lyase [(5-deoxy-5-adenosyl)(3-aminopropyl)methylsulfonium-forming] (MNXR484_i), EC 4.1.1.50
   H(+) + S-adenosyl-L-methionine <-> CO(2) + S-adenosylmethioninaminium  (intracellular)
   Genes: Metme_4443 or MetaCyc_GH4A_4493_MONOMER

12. S-adenosylmethioninamine:spermidine 3-aminopropyltransferase (MNXR4895_i), EC 2.5.1.16, 2.5.1.22
   H(+) + 5'-S-methyl-5'-thioadenosine + spermine(4+) <-> spermidine(3+) + S-adenosylmethioninaminium  (intracellular)
   Genes: Metme_0196 or Metme_2207 or MetaCyc_GH4A_2230_MONOMER or MetaCyc_GH4A_2785_MONOMER

13. 2-hydroxy-5-(methylthio)-3-oxopent-1-enyl phosphate phosphohydrolase (MNXR57244_i), EC 3.1.3.77, 3.1.3.87
   H2O + 5-(methylsulfanyl)-2,3-dioxopentyl phosphate(2-) <-> H(+) + 1,2-dihydroxy-3-keto-5-methylthiopentene + phosphate  (intracellular)
   Genes: Metme_4604 or MetaCyc_GH4A_4654_MONOMER

14. 1,2-dihydroxy-5-(methylthio)pent-1-en-3-one:oxygen oxidoreductase (formate-forming) (MNXR57228_i), EC 1.13.11.54
   H(+) + 4-methylthio-2-oxobutanoate + formate <-> dioxygen + 1,2-dihydroxy-3-keto-5-methylthiopentene  (intracellular)
   Genes: Metme_4605 or MetaCyc_GH4A_4655_MONOMER

15. 1,2-dihydroxy-5-(methylthio)pent-1-en-3-one:oxygen oxidoreductase (formate- and CO-forming) (MNXR60401_i), EC 1.13.11.53
   H(+) + dioxygen + 1,2-dihydroxy-3-keto-5-methylthiopentene <-> H(+) + 3-(methylthio)propionate + carbon monoxide(1+) + formate  (intracellular)
   Genes: Metme_4605

16. O3-Acetyl-L-serine acetate-lyase (adding hydrogen sulfide) (MNXR1354_i), EC 2.5.1.47, 2.5.1.48
   H(+) + S-sulfo-L-cysteine + acetate <-> trioxidosulfanidosulfate(1-) + O-acetyl-L-serine zwitterion  (intracellular)
   Genes: Metme_2383 or MetaCyc_GH4A_2407_MONOMER or MetaCyc_GH4A_2813_MONOMER

17. O3-acetyl-L-serine:hydrogen-sulfide 2-amino-2-carboxyethyltransferase (MNXR30965_i), EC 2.5.1.47, 2.5.1.49, 2.5.1.65, 4.2.99.8
   acetate + L-cysteine zwitterion <-> O-acetyl-L-serine zwitterion + hydrogen sulfide  (intracellular)
   Genes: Metme_2383 or Metme_2788 or MetaCyc_GH4A_2407_MONOMER or MetaCyc_GH4A_2813_MONOMER

18. acetyl-CoA:L-serine O-acetyltransferase (MNXR4808_i), EC 2.3.1.30
   CoA + O-acetyl-L-serine zwitterion <-> acetyl-CoA(4-) + L-serine  (intracellular)
   Genes: Metme_3106 or Metme_3918 or MetaCyc_GH4A_3130_MONOMER or MetaCyc_GH4A_3960_MONOMER

19. L-Serine hydro-lyase (MNXR4815_i), EC 4.3.1.17
   2-aminoacrylic acid + H2O <-> L-serine  (intracellular)
   Genes: Metme_2546

20. O4-succinyl-L-homoserine:hydrogen sulfide S-(3-amino-3-carboxypropyl)transferase (MNXR32404_i), EC 2.5.1.-, 2.5.1.48, 4.2.99.9
   O-succinyl-L-homoserinate(1-) + hydrogen sulfide <-> homocysteine zwitterion + succinate(2-)  (intracellular)
   Genes: Metme_0612 or MetaCyc_GH4A_620_MONOMER

21. 5-Methyltetrahydrofolate:L-homocysteine S-methyltransferase (MNXR3495_i), EC 2.1.1.13, 2.1.1.14
   L-methionine zwitterion + (6S)-5,6,7,8-tetrahydrofolate <-> homocysteine zwitterion + 5-methyltetrahydrofolate(2-)  (intracellular)
   Genes: Metme_4529 or Metme_3116 or MetaCyc_GH4A_4579_MONOMER

22. 5-Methyltetrahydropteroyltri-L-glutamate:L-homocysteine S-methyltransferase (MNXR7613_i), EC 2.1.1.14
   homocysteine zwitterion + 5-methyltetrahydropteroyltri-L-glutamate(4-) <-> tetrahydropteroyltri-L-glutamate(4-) + L-methionine zwitterion  (intracellular)
   Genes: Metme_3116 or Metme_4529 or MetaCyc_GH4A_3140_MONOMER

23. ATP:L-methionine S-adenosyltransferase (MNXR3487_i), EC 2.5.1.6
   H2O + ATP + L-methionine zwitterion <-> diphosphate(3-) + S-adenosyl-L-methionine + phosphate  (intracellular)
   Genes: Metme_0758 or MetaCyc_GH4A_772_MONOMER

24. S-Adenosyl-L-methionine:L-homocysteine S-methyltransferase (MNXR2929_i), EC 2.1.1.-, 2.1.1.10
   H(+) + S-adenosyl-L-homocysteine + L-methionine zwitterion <-> homocysteine zwitterion + S-adenosyl-L-methionine  (intracellular)
   Genes: Metme_3116 or Metme_4529

25. S-Adenosyl-L-homocysteine hydrolase (MNXR578_i), EC 3.3.1.1
   S-adenosyl-L-homocysteine + H2O <-> homocysteine zwitterion + adenosine  (intracellular)
   Genes: Metme_0759 or MetaCyc_GH4A_773_MONOMER

26. Trimethylaminoacetate:L-homosysteine S-methyltransferase (MNXR949_i), EC 2.1.1.5
   homocysteine zwitterion + betaine <-> N,N-dimethylglycine zwitterion + L-methionine zwitterion  (intracellular)
   Genes: Metme_3116 or Metme_4529

27. L-cystathionine L-homocysteine-lyase (deaminating; pyruvate-forming) (MNXR1361_i), EC 4.4.1.8
   H2O + L-cystathionine dizwitterion <-> homocysteine zwitterion + NH4(+) + pyruvate  (intracellular)
   Genes: MetaCyc_GH4A_620_MONOMER

28. S-(5-deoxy-D-ribos-5-yl)-L-homocysteine homocysteine-lyase [(4S)-4,5-dihydroxypentan-2,3-dione-forming] (MNXR4623_i), EC 4.4.1.21
   homocysteine zwitterion + (S)-4,5-dihydroxypentane-2,3-dione <-> S-(5-deoxy-D-ribos-5-yl)-L-homocysteine zwitterion  (intracellular)

29. S-Adenosyl-L-homocysteine homocysteinylribohydrolase (MNXR579_i), EC 3.2.2.9
   adenine + S-(5-deoxy-D-ribos-5-yl)-L-homocysteine zwitterion <-> S-adenosyl-L-homocysteine + H2O  (intracellular)
   Genes: MetaCyc_GH4A_3503_MONOMER

30. 3-Mercaptopyruvate:cyanide sulfurtransferase (MNXR5885_i), EC 2.8.1.2
   pyruvate + trioxidosulfanidosulfate(1-) <-> 3-mercaptopyruvate + HSO(3)(-)  (intracellular)
   Genes: Metme_0789 or Metme_1095

31. L-cysteine:2-oxoglutarate aminotransferase (MNXR1357_i), EC 2.6.1.1
   2-oxoglutarate + L-cysteine zwitterion <-> 3-mercaptopyruvate + glutamate(1-)  (intracellular)
   Genes: Metme_2593

32. L-Cysteine:2-oxoglutarate aminotransferase (MNXR30967_i), EC 2.6.1.1, 2.6.1.3
   2-oxoglutarate + L-cysteine zwitterion <-> 3-mercaptopyruvate + L-glutamate  (intracellular)
   Genes: Metme_2593

33. L-cysteate:2-oxoglutarate aminotransferase (MNXR31786_i), EC 2.6.1.1
   2-oxoglutarate + L-cysteate(1-) <-> 3-sulfonatopyruvate(2-) + L-glutamate  (intracellular)
   Genes: Metme_2593 or MetaCyc_GH4A_2419_MONOMER or MetaCyc_GH4A_2616_MONOMER or MetaCyc_GH4A_4138_MONOMER

34. 3-sulfino-L-alanine:2-oxoglutarate aminotransferase (MNXR54915_i), EC 2.6.1.-, 2.6.1.1
   2-oxoglutarate + 3-sulfino-L-alanine <-> 3-sulfinyl-pyruvate + L-glutamate  (intracellular)
   Genes: Metme_2593

35. O-Succinyl-L-homoserine succinate-lyase (adding cysteine) (MNXR4843_i), EC 2.5.1.48, 4.2.99.9
   H(+) + succinate(2-) + L-cystathionine dizwitterion <-> L-cysteine zwitterion + O-succinyl-L-homoserinate(1-)  (intracellular)
   Genes: MetaCyc_GH4A_620_MONOMER

Genes: Metme_0764, MetaCyc_GH4A_778_MONOMER, MetaCyc_GH4A_2298_MONOMER, Metme_4023, MetaCyc_GH4A_4065_MONOMER, Metme_2838, MetaCyc_GH4A_2863_MONOMER, Metme_0612, MetaCyc_GH4A_620_MONOMER, Metme_4605, MetaCyc_GH4A_4655_MONOMER, Metme_4606, MetaCyc_GH4A_4656_MONOMER, Metme_1723, MetaCyc_GH4A_1746_MONOMER, Metme_2293, MetaCyc_GH4A_2318_MONOMER, Metme_0196, Metme_2207, MetaCyc_GH4A_196_MONOMER, Metme_4443, MetaCyc_GH4A_4493_MONOMER, Metme_4529, Metme_3116, MetaCyc_GH4A_4579_MONOMER, MetaCyc_GH4A_3140_MONOMER, Metme_0758, MetaCyc_GH4A_772_MONOMER, Metme_0759, MetaCyc_GH4A_773_MONOMER, Metme_4604, MetaCyc_GH4A_4654_MONOMER, Metme_2383, Metme_2788, MetaCyc_GH4A_2407_MONOMER, MetaCyc_GH4A_2813_MONOMER, Metme_3106, Metme_3918, MetaCyc_GH4A_3130_MONOMER, MetaCyc_GH4A_3960_MONOMER, Metme_2546, Metme_2593, MetaCyc_GH4A_2419_MONOMER, MetaCyc_GH4A_2616_MONOMER, MetaCyc_GH4A_4138_MONOMER, Metme_0789, Metme_1095, Metme_0886, MetaCyc_GH4A_2230_MONOMER, MetaCyc_GH4A_2785_MONOMER, MetaCyc_GH4A_3503_MONOMER